One subsystem of blankName (saracardoso/Metabolic_Models), a genome-scale metabolic model of Homo sapiens: 455 reactions and 65 genes (part 3 of 3).

- H+ + NADPH + trans,cis,cis,cis,cis-2,12,15,18,21-tetracosapentaenoyl-CoA <=> 12,15,18,21-tetracosatetraenoyl-CoA + NADP+ in the endoplasmic reticulum. RE3173R, encoded by ELOVL1. PMID 10970790.
- (5Z,8Z,11Z,14Z,17Z)-eicosapentaenoyl-CoA + H+ + malonyl-CoA => CO2 + CoA + 3-oxo-docosa-7,10,13,16,19-all-cis-pentaenoyl-CoA in the endoplasmic reticulum. RE3120R (EC 1.2.1.48), encoded by ELOVL5 or ELOVL1 or ELOVL6 or ELOVL2. PMID 10970790.
- H+ + NADPH + 3-oxo-docosa-7,10,13,16,19-all-cis-pentaenoyl-CoA <=> NADP+ + 3(S)-hydroxy-docosa-7,10,13,16,19-all-cis-pentaenoyl-CoA in the endoplasmic reticulum. RE3121R (EC 6.2.1.24), encoded by ELOVL1. PMID 10970790.
- 3(S)-hydroxy-docosa-7,10,13,16,19-all-cis-pentaenoyl-CoA <=> H2O + 2-trans-7,10,13,16,19-all-cis-docosahexaenoyl-CoA in the endoplasmic reticulum. RE3122R (EC 1.2.1.48), encoded by ELOVL1. PMID 10970790.
- H+ + NADPH + 2-trans-7,10,13,16,19-all-cis-docosahexaenoyl-CoA <=> (7Z,10Z,13Z,16Z,19Z)-docosapentaenoyl-CoA + NADP+ in the endoplasmic reticulum. RE3119R (EC 1.14.11.18), encoded by ELOVL1. PMID 10970790.
- (4Z,7Z,10Z,13Z,16Z,19Z)-docosahexaenoyl-CoA + 3 H+ + NADPH <=> (7Z,10Z,13Z,16Z)-docosatetraenoyl-CoA + NADP+ in the cytosol. RE3147C, no gene assigned. PMID 10970790.
- (7Z,10Z,13Z,16Z)-docosatetraenoyl-CoA + malonyl-CoA => 3-oxo-tetracosa-9,12,15,18,21-all-cis-pentaenoyl-CoA + CO2 + CoA + H+ in the cytosol. RE3148C, encoded by ELOVL5 or ELOVL4 or ELOVL6 or ELOVL2. PMID 10970790.
- (4Z,7Z,10Z,13Z,16Z,19Z)-docosahexaenoyl-CoA + 3 H+ + NADPH <=> (7Z,10Z,13Z,16Z)-docosatetraenoyl-CoA + NADP+ in the endoplasmic reticulum. RE3147R, encoded by ELOVL1. PMID 10970790.
- H+ + linoleoyl-CoA + malonyl-CoA => CO2 + CoA + 3-oxoeicosa-cis,cis-11,14-dienoyl-CoA in the endoplasmic reticulum. RE3161R, encoded by ELOVL5 or ELOVL1 or ELOVL6 or ELOVL2. PMID 10970790.
- H+ + NADPH + 3-oxoeicosa-cis,cis-11,14-dienoyl-CoA <=> NADP+ + (3S)-hydroxy-eicosa-cis,cis-11,14-dienoyl-CoA in the endoplasmic reticulum. RE3162R, encoded by ELOVL1. PMID 10970790.
- (3S)-hydroxy-eicosa-cis,cis-11,14-dienoyl-CoA <=> H2O + trans,cis,cis-2,11,14-eicosatrienoyl-CoA in the endoplasmic reticulum. RE3163R, encoded by ELOVL1. PMID 10970790.
- H+ + NADPH + trans,cis,cis-2,11,14-eicosatrienoyl-CoA <=> (11Z,14Z)-eicosadienoyl-CoA + NADP+ in the endoplasmic reticulum. RE3164R, encoded by ELOVL1. PMID 10970790.
- dihomo-gamma-linolenoyl-CoA + H+ + malonyl-CoA => CO2 + CoA + 3-oxo-docosa-cis,cis,cis-10,13,16-trienoyl-CoA in the endoplasmic reticulum. RE3165R, encoded by ELOVL5 or ELOVL1 or ELOVL6 or ELOVL2. PMID 10970790.
- H+ + NADPH + 3-oxo-docosa-cis,cis,cis-10,13,16-trienoyl-CoA <=> NADP+ + 3(S)-hydroxy-10,13,16-all-cis-docosatrienoyl-CoA in the endoplasmic reticulum. RE3166R (EC 6.2.1.3), encoded by ELOVL1. PMID 10970790.
- 3(S)-hydroxy-10,13,16-all-cis-docosatrienoyl-CoA <=> H2O + trans,cis,cis,cis-2,10,13,16-docosatetraenoyl-CoA in the endoplasmic reticulum. RE3167R (EC 1.3.1.70), encoded by ELOVL1. PMID 10970790.
- H+ + NADPH + trans,cis,cis,cis-2,10,13,16-docosatetraenoyl-CoA <=> 10,13,16-docosatrienoyl-CoA + NADP+ in the endoplasmic reticulum. RE3168R (EC 2.3.1.16), encoded by ELOVL1. PMID 10970790.
- tiglyl-CoA [mitochondria] <=> tiglyl-CoA [cytosol]. Transport of 2-Methylcrotonoyl Coenzyme A into Cytosol, encoded by DBI. PMID 20511713, 11859412, 16908521, 8001684.
- (R)-3-hydroxybutanoyl-CoA [mitochondria] <=> (R)-3-hydroxybutanoyl-CoA [cytosol]. Transport of (R)-3-Hydroxybutanoyl Coenzyme A into Cytosol, encoded by DBI. PMID 20511713, 11859412, 16908521, 8001684.
- Decenoyl Carnitine [cytosol] => Decenoyl Carnitine [extracellular]. Transport of Decenoyl Carnitine into Extra Cellular Space, no gene assigned. PMID 19720082. Closed in the default model.
- O-butanoylcarnitine [cytosol] => O-butanoylcarnitine [extracellular]. Transport of Butyryl Carnitine into the Extra Cellular Space (EC 1.1.1.62), no gene assigned. PMID 19720082. Closed in the default model.
- Octenoyl Carnitine [cytosol] => Octenoyl Carnitine [extracellular]. Transport of Octenoyl Carnitine into the Extra Cellular Space, no gene assigned. PMID 12828998. Closed in the default model.
- L-octanoylcarnitine [cytosol] => L-octanoylcarnitine [extracellular]. Transport of Octanoyl Carnitine into the Extra Cellular Space, no gene assigned. PMID 19720082. Closed in the default model.
- decanoic acid [cytosol] <=> decanoic acid [endoplasmic reticulum]. Transport of Decanoate (N-C10:0) into the E.R. by Diffusion, no gene assigned. PMID 20086080, 16829065, 19801636, 10446294.
- H+ + NADPH + O2 + decanoic acid => H2O + NADP+ + W-Hydroxydecanoicacid in the endoplasmic reticulum. Fatty Acid Omega Oxidation (Mc10->W-Ohmc10), Endoplasmatic Reticulum, encoded by CYP4F2 and CYP4F3.
- W-Hydroxydecanoicacid [endoplasmic reticulum] <=> W-Hydroxydecanoicacid [cytosol]. Transport of W-Hydroxydecanoic Acid by Diffusion, no gene assigned. PMID 10331655, 11478366.
- H2O + 2 NAD+ + W-Hydroxydecanoicacid => 3 H+ + 2 NADH + Sebacicacid in the cytosol. Fatty Acid Omega Oxidation (W-Ohmc10->Dc10), encoded by ALDH3A2 and ADH5.
- ATP + CoA + Sebacicacid => AMP + PPi + Sebacoyl Coenzyme A in the cytosol. Activation of Sebacic Acidd, no gene assigned. PMID 16103133. Closed in the default model.
- Sebacicacid [peroxisome] <=> Sebacicacid [cytosol]. Transport of Sebacic Acid into Cytosol (Diffusion), no gene assigned. PMID 20086080, 16829065, 19801636, 10446294.
- Dodecenoyl Carnitine [cytosol] => Dodecenoyl Carnitine [extracellular]. Transport of Dodecenoyl Carnitine into Extra Cellular Space, no gene assigned. PMID 20026021. Closed in the default model.
- Decadienoyl Carnitine [cytosol] => Decadienoyl Carnitine [extracellular]. Transport of Decadienoyl Carnitine into the Extra Cellular Space, no gene assigned. PMID 21215187. Closed in the default model.
- ATP [cytosol] + cis-erucic acid [extracellular] + CoA [cytosol] => AMP [cytosol] + PPi [cytosol] + 13-Docosenoyl Coenzyme A [cytosol]. Absorption Or Uptake of 13-Docosenoic Acid into Cells, encoded by SLC27A5 or SLC27A6 or SLC27A1 or SLC27A2 or SLC27A3 or SLC27A4. PMID 16868315, 17901542, 16357361, 17495600. Closed in the default model.
- behenic acid [cytosol] <=> behenic acid [endoplasmic reticulum]. Transport of Docosanoic Acid by Diffusion, no gene assigned. PMID 10331655, 11478365.
- behenic acid + 2 H+ + 3 NADPH + 3 O2 => 4 H2O + 3 NADP+ + Docosanedioicacid in the endoplasmic reticulum. Fatty Acid Omega Oxidation by Hydroxylases (C22->C22Dc), Endoplasmatic Reticulum, encoded by CYP4F2 and CYP4F3. PMID 15716582, 19783438. Closed in the default model.
- Docosanedioicacid [endoplasmic reticulum] => Docosanedioicacid [cytosol]. Transport of Docosanedioic Acid by Diffusion, no gene assigned. PMID 10331655, 11478366. Closed in the default model.
- Docosanedioicacid [cytosol] <=> Docosanedioicacid [extracellular]. Excretion of Docosanedioic Acid, no gene assigned. PMID 15716582.
- behenic acid + NADPH + O2 => H2O + NADP+ + W-Hydroxydocosanoicacid in the endoplasmic reticulum. Fatty Acid Omega Oxidation (C22->W-Ohc22), Endoplasmatic Reticulum, encoded by CYP4F2 and CYP4F3. PMID 15716582, 19783438.
- W-Hydroxydocosanoicacid [endoplasmic reticulum] <=> W-Hydroxydocosanoicacid [cytosol]. Transport of W-Hydroxydocosanoic Acid by Diffusion, no gene assigned. PMID 10331655, 11478366.
- H2O + 2 NAD+ + W-Hydroxydocosanoicacid => 2 H+ + 2 NADH + Docosanedioicacid in the cytosol. Fatty Acid Omega Oxidation (W-Ohc22->C22Dc), encoded by ALDH3A2 and ADH5. PMID 15716582.
- (2E)-decenoyl-CoA + CoA + H2O + NAD+ => acetyl-CoA + H+ + NADH + octanoyl-CoA in the peroxisome. Fatty Acid Beta Oxidation (C10:1->C8:0), Peroxisomal, encoded by ACAA1 and EHHADH and HSD17B4. PMID 20558530.
- (2E)-dodecenoyl-CoA + CoA + H2O + NAD+ => acetyl-CoA + decanoyl-CoA + H+ + NADH in the peroxisome. Fatty Acid Beta Xoidation (C12:1->C10), Peroxisomal, encoded by ACAA1 and EHHADH and HSD17B4. PMID 10709653, 11296696, 11330072, 16766224.
- 2-hydroxyphytanoyl-CoA + H2O + NADP+ => formyl-CoA + 2 H+ + NADPH + pristanic acid in the peroxisome. Fatty Acid Alpha Oxidation (2-Hydroxyphytanoyl Coenzyme A) (NADP), Peroxisomal, encoded by ALDH3A2 and HACL1. PMID 11356164, 8144536.
- 2-hydroxyphytanoyl-CoA + H2O + NAD+ => formyl-CoA + 2 H+ + NADH + pristanic acid in the peroxisome. Fatty Acid Alpha Oxidation (2-Hydroxyphytanoyl Coenzyme A) (NAD), Peroxisomal, encoded by ALDH3A2 and HACL1. PMID 11591435. Closed in the default model.
- H+ + NADPH + O2 + palmitate => H2O + NADP+ + 16-hydroxyhexadecanoic acid in the endoplasmic reticulum. Fatty Acid Omega Oxidation (C16->W-Ohc16), Endoplasmatic Reticulum, encoded by CYP4F2 and CYP4F3. PMID 4703570, 9827430, 15060085. Closed in the default model.
- 16-hydroxyhexadecanoic acid [endoplasmic reticulum] => 16-hydroxyhexadecanoic acid [cytosol]. Transport of W-Hydroxypalmitic Acid by Diffusion, no gene assigned. PMID 10331655, 11478366. Closed in the default model.
- 16-hydroxyhexadecanoic acid + H2O + 2 NAD+ => 3 H+ + 2 NADH + Hexadecanediocacid in the cytosol. Fatty Acid Omega Oxidation (W-Ohc16->C16Dc), encoded by ALDH3A2 and ADH5. PMID 15060085, 4062873.
- Hexadecanediocacid [cytosol] => Hexadecanediocacid [endoplasmic reticulum]. Transport of Hexadecanedioc Acid by Diffusion, no gene assigned. PMID 10331655, 11478366. Closed in the default model.
- ATP + CoA + Hexadecanediocacid => AMP + PPi + Hexadecanedioyl Coenzyme A in the endoplasmic reticulum. Fatty Acid Activation (C16Dc), Endoplasmatic Reticulum, encoded by ACSL5. PMID 15060085, 4062873. Closed in the default model.
- Hexadecanedioyl Coenzyme A [endoplasmic reticulum] <=> Hexadecanedioyl Coenzyme A [cytosol]. Transport of Hexadecanedioyl Coa, encoded by DBI. PMID 20511713, 11859412, 16908521, 8001684.
- Hexadecanedioyl Coenzyme A [endoplasmic reticulum] => Hexadecanedioyl Coenzyme A [peroxisome]. Transport of Hexadecanedioyl Coa, encoded by DBI. PMID 20511713, 11859412, 16908521, 8001684.
- CoA + H2O + NAD+ + O2 + Hexadecanedioyl Coenzyme A => acetyl-CoA + H+ + H2O2 + NADH + Tetradecanedioyl Coenzyme A in the peroxisome. Fatty Acid Beta Oxidation (C16Dc->C14Dc), Peroxisomal, encoded by ACAA1 and EHHADH and HSD17B4 and ACOX1. PMID 15060085, 9827430.
- CoA + H2O + NAD+ + O2 + Tetradecanedioyl Coenzyme A => acetyl-CoA + H+ + H2O2 + NADH + Dodecanedioyl Coenzyme A in the peroxisome. Fatty Acid Beta Oxidation (C14Dc->C12Dc), Peroxisomal, encoded by ACAA1 and EHHADH and HSD17B4 and ACOX1. PMID 15060085, 9827430, 12651823.
- H2O + Dodecanedioyl Coenzyme A => CoA + H+ + Dodecanedioic Acid in the peroxisome. Thioesterification of Dodecanedioyl Coenzyme A for Release into Cytosol, encoded by ACOT8. PMID 15007068, 18538142, 16141203.
- Dodecanedioic Acid [peroxisome] <=> Dodecanedioic Acid [cytosol]. Transport of Dodecanedioic Acid by Diffusion, no gene assigned. PMID 20086080, 16829065, 19801636, 10446294.
- ATP + CoA + Dodecanedioic Acid => AMP + PPi + Dodecanedioyl Coenzyme A in the cytosol. Activation of Dodecanedioic Acid, no gene assigned. PMID 16103133. Closed in the default model.
- CoA + H2O + NAD+ + O2 + Dodecanedioyl Coenzyme A => acetyl-CoA + H+ + H2O2 + NADH + Sebacoyl Coenzyme A in the peroxisome. Fatty Acid Beta Oxidation (C12Dc->C10Dc), Peroxisomal, encoded by ACAA1 and EHHADH and HSD17B4 and ACOX1. PMID 15060085, 9827430, 20543534.
- CoA + H2O + NAD+ + O2 + Sebacoyl Coenzyme A => acetyl-CoA + H+ + H2O2 + NADH + Suberyl Coenzyme A in the peroxisome. Fatty Acid Beta Oxidation (C10Dc->C8Dc), encoded by ACAA1 and EHHADH and HSD17B4 and ACOX1. PMID 15060085, 9827430.
- CoA + H2O + NAD+ + O2 + Suberyl Coenzyme A => acetyl-CoA + H+ + H2O2 + NADH + Adipoyl Coenzyme A in the peroxisome. Fatty Acid Beta Oxidation (C8Dc->C6Dc), Peroxisomal, encoded by ACAA1 and EHHADH and HSD17B4 and ACOX1. PMID 15060085, 9827430.
- L-carnitine + Adipoyl Coenzyme A <=> CoA + Adipoyl Carnitine in the peroxisome. Production of Adipoyl Carnitine, encoded by CROT. PMID 15060085, 18264800, 20560540.
- H2O + Adipoyl Coenzyme A => CoA + H+ + Adipic Acid in the peroxisome. Thioesterification of Adipoyl Coenzyme A for Release into Cytosol, encoded by ACOT8. PMID 15007068, 18538142, 16141203.
- Adipic Acid [peroxisome] <=> Adipic Acid [cytosol]. Transport into Cytosol (Diffusion), no gene assigned. PMID 20086080, 16829065, 19801636, 10446294.
- ATP + CoA + Adipic Acid => AMP + PPi + Adipoyl Coenzyme A in the cytosol. Activation of Adipic Acid for Formation of Adipoyl Carnitine, no gene assigned. PMID 16103133. Closed in the default model.
- CoA + H2O + NAD+ + O2 + Adipoyl Coenzyme A => acetyl-CoA + H+ + H2O2 + NADH + succinyl-CoA in the peroxisome. Fatty Acid Beta Oxidation (C6Dc->C4Dc), Peroxisomal, encoded by ACAA1 and EHHADH and HSD17B4 and ACOX1. PMID 15060085, 9827430.
- L-carnitine + succinyl-CoA <=> CoA + Succinyl Carnitine in the peroxisome. Production of Succinyl Carnitine, encoded by CROT. PMID 15060085, 18264800, 20560540.
- H2O + succinyl-CoA => CoA + H+ + succinate in the peroxisome. Thioesterification of Succinyl Coenzyme A for Release into Cytosol, encoded by ACOT8 or ACOT4. PMID 15007068, 18538142, 16141203. Closed in the default model.
- H2O + O2 + Adipoyl Coenzyme A => H2O2 + 3-Hydroxy-Adipoyl Coenzyme A in the peroxisome. Formation of 3-Hydroxy-Adipoyl Coa (EC 1.3.3.6, 4.2.1.17), encoded by (EHHADH and ACOX1) or (ECH1 and ACOX1). PMID 2739576. Closed in the default model.
- H2O + 3-Hydroxy-Adipoyl Coenzyme A => CoA + H+ + 3-Hydroxy-Adipate in the peroxisome. Formation of 3-Hydroxy-Adipate, no gene assigned. PMID 2739576. Closed in the default model.
- H2O + Suberyl Coenzyme A => CoA + H+ + Suberic Acid in the peroxisome. Thioesterification of Suberyl Coenzyme A for Release into Cytosol, encoded by ACOT8. PMID 15007068, 18538142, 16141203.
- Suberic Acid [peroxisome] <=> Suberic Acid [cytosol]. Transport of Suberic Acid into Cytosol (Diffusion), no gene assigned. PMID 20086080, 16829065, 19801636, 10446294.
- ATP + CoA + Suberic Acid => AMP + PPi + Suberyl Coenzyme A in the cytosol. Activation of Suberic Acid for Formation of Suberyl Carnitine, no gene assigned. PMID 16103133. Closed in the default model.
- L-carnitine + Suberyl Coenzyme A <=> CoA + Suberyl Carnitine in the peroxisome. Production of Suberyl Carnitine, encoded by CROT. PMID 15060085, 18264800, 20560540.
- H2O + O2 + Suberyl Coenzyme A => H2O2 + 3-Hydoxy-Suberyl Coenzyme A in the peroxisome. Formation of 3-Hydoxy-Suberyl Coa (EC 1.3.3.6, 4.2.1.17), encoded by (EHHADH and ACOX1) or (ECH1 and ACOX1). Closed in the default model.
- H2O + 3-Hydoxy-Suberyl Coenzyme A => CoA + H+ + 3-Hydoxy-Suberic Acid in the peroxisome. Formation of 3-Hydoxy-Suberic Acid, no gene assigned. Closed in the default model.
- L-carnitine + Sebacoyl Coenzyme A <=> CoA + Sebacoyl Carnitine in the peroxisome. Production of Sebacoyl Carnitine, encoded by CROT. PMID 15060085, 18264800, 20560540.
- H2O + Sebacoyl Coenzyme A => CoA + H+ + Sebacicacid in the peroxisome. Thioesterification of Sebacoylcoa for Release into Cytosol, encoded by ACOT8. PMID 15007068, 18538142, 16141203.
- H2O + O2 + Sebacoyl Coenzyme A => H2O2 + 3-Hydroxy-Sebacoyl Coenzyme A in the peroxisome. Formation of 3-Hydroxy-Sebacoyl Coa (EC 1.3.3.6, 4.2.1.17), encoded by (EHHADH and ACOX1) or (ECH1 and ACOX1). PMID 8295400, 14708889, 1444166. Closed in the default model.
- H2O + 3-Hydroxy-Sebacoyl Coenzyme A => CoA + H+ + 3-Hydroxy-Sebacic Acid in the peroxisome. Formation of 3-Hydroxy-Sebacic Acid, no gene assigned. PMID 8295400, 14708889, 1444166. Closed in the default model.
- L-carnitine + Dodecanedioyl Coenzyme A <=> CoA + Dodecanedioyl Carnitine in the peroxisome. Production of Dodecanedioyl Carnitine, encoded by CROT. PMID 15060085, 18264800, 20560540.
- CoA + FAD + H2O + heptadecanoyl-CoA + NAD+ => acetyl-CoA + FADH2 + H+ + NADH + pentadecanoyl-CoA in the mitochondria. Fatty Acid Beta Oxidation (C17->C15), Mitochondrial, encoded by ACADVL and HADHA and HADHB. PMID 18391478.
- 6 CoA + 6 FAD + 6 H2O + 6 NAD+ + pentadecanoyl-CoA => 6 acetyl-CoA + 6 FADH2 + 6 H+ + 6 NADH + propanoyl-CoA in the mitochondria. Beta Oxidation of Long Chain Fatty Acid (Odd Chain) (EC 1.3.99.3), encoded by ACADM or ACADS. PMID 2565344. Closed in the default model.
- CoA + FAD + H2O + NAD+ + pentadecanoyl-CoA => acetyl-CoA + FADH2 + H+ + NADH + Tridecanoyl Coenzyme A in the mitochondria. Fatty Acid Beta Oxidation (C15->C13), Mitochondrial, encoded by ACADVL and HADHA and HADHB. PMID 18391478.
- CoA + FAD + H2O + NAD+ + Tridecanoyl Coenzyme A => acetyl-CoA + FADH2 + H+ + NADH + Undecanoyl Coenzyme A in the mitochondria. Fatty Acid Beta Oxidation (C13->C11), Mitochondrial, encoded by ACADVL and HADHA and HADHB. PMID 18391478.
- CoA + FAD + H2O + NAD+ + Undecanoyl Coenzyme A => acetyl-CoA + FADH2 + H+ + NADH + Nonanoyl Coenzyme A in the mitochondria. Fatty Acid Beta Oxidation (C11->C9), Mitochondrial, encoded by ACADM and ECHS1 and HADH and ACAA2. PMID 18391478.
- CoA + FAD + H2O + NAD+ + Nonanoyl Coenzyme A => acetyl-CoA + FADH2 + H+ + NADH + Heptanoyl Coenzyme A in the mitochondria. Fatty Acid Beta Oxidation (C9->C7), Mitochondrial, encoded by ACADM and ECHS1 and HADH and ACAA2. PMID 18391478.
- CoA + FAD + H2O + NAD+ + Heptanoyl Coenzyme A => acetyl-CoA + FADH2 + H+ + NADH + Pentanoyl Coenzyme A in the mitochondria. Fatty Acid Beta Oxidation (C7->C5), Mitochondrial, encoded by ACADM and ECHS1 and HADH and ACAA2. PMID 18391478.
- CoA + FAD + H2O + NAD+ + Pentanoyl Coenzyme A => acetyl-CoA + FADH2 + H+ + NADH + propanoyl-CoA in the mitochondria. Fatty Acid Beta Oxidation (C5->C3), Mitochondrial, encoded by ACADS and ECHS1 and HADH and ACAA2. PMID 10200137.
- CoA + FAD + H2O + linoleoyl-CoA + NAD+ => acetyl-CoA + FADH2 + H+ + NADH + 7,10-Hexadecadienoyl Coenzyme A in the mitochondria. Fatty Acid Beta Oxidation (C18:2->C16:2), Mitochondrial, encoded by ACADVL and HADHA and HADHB.
- CoA + FAD + H2O + NAD+ + 7,10-Hexadecadienoyl Coenzyme A => acetyl-CoA + FADH2 + H+ + NADH + 5,8-Tetradecadienoyl Coenzyme A in the mitochondria. Fatty Acid Beta Oxidation (C16:2->C14:2), Mitochondrial, encoded by ACADVL and HADHA and HADHB. PMID 20195903, 20490924, 17143551.
- FAD + H2O + linoleoyl-CoA => FADH2 + 3-Hydroxyoctadecadienoyl Coenzyme A in the mitochondria. Fatty Acid Beta Oxidation (C18:2->C18:2Oh), Mitochondrial, encoded by ACADVL and HADHA. PMID 9510849.
- 3-Hydroxyoctadecadienoyl Coenzyme A [mitochondria] <=> 3-Hydroxyoctadecadienoyl Coenzyme A [cytosol]. Transport of 3-Hydroxyoctadecadienoyl Coenzyme A from Mitochondria into Cytosol, encoded by DBI. PMID 20511713, 11859412, 16908521, 8001684.
- (4Z,7Z,10Z,13Z,16Z)-docosapentaenoyl-CoA + FAD => FADH2 + 2,4,7,10,13,16-Docosahexenoyl Coenzyme A in the mitochondria. Fatty Acid Beta Oxidation (C22:5->C22:6), Mitochondrial, encoded by ACADVL. PMID 17374501.
- H+ + NADPH + 2,4,7,10,13,16-Docosahexenoyl Coenzyme A => NADP+ + 3,7,10,13,16-Docosapentenoyl Coenzyme A in the mitochondria. Fatty Acid Beta Oxidation (C22:6->C22:5), Mitochondrial, encoded by DECR1. PMID 7818482.
- 3,7,10,13,16-Docosapentenoyl Coenzyme A => 2,7,10,13,16-Docosapentenoyl Coenzyme A in the mitochondria. Isomerization (C22:5), Mitochondrial, encoded by ECI1. PMID 15351645.
- CoA + H2O + NAD+ + 2,7,10,13,16-Docosapentenoyl Coenzyme A => acetyl-CoA + H+ + NADH + 5,8,11,14-Eicosatetraenoyl Coenzyme A in the mitochondria. Fatty Acid Beta Oxidation (C22:5->C20:4), Mitochondrial, encoded by HADHA and HADHB. PMID 20195903, 20490924, 17143551.
- CoA + FAD + H2O + NAD+ + 5,8,11,14-Eicosatetraenoyl Coenzyme A => acetyl-CoA + FADH2 + H+ + NADH + 3,6,9,12-Octadecatetraenoyl Coenzyme A in the mitochondria. Fatty Acid Beta Oxidation (C20:4->C18:4), Mitochondrial, encoded by ACADVL and HADHA and HADHB. PMID 20195903, 20490924, 17143551.
- 3,6,9,12-Octadecatetraenoyl Coenzyme A => 2,6,9,12-Octadecatetraenoyl Coenzyme A in the mitochondria. Isomerization of (C18:4), Mitochondrial, encoded by ECI1. PMID 15351645.
- CoA + H2O + NAD+ + 2,6,9,12-Octadecatetraenoyl Coenzyme A => acetyl-CoA + H+ + NADH + 4,7,10-Hexadecatrienoyl Coenzyme A in the mitochondria. Fatty Acid Beta Oxidation (C18:4->C16:3), Mitochondrial, encoded by HADHA and HADHB. PMID 20195903, 20490924, 17143551.
- (4Z,7Z,10Z,13Z,16Z,19Z)-docosahexaenoyl-CoA + FAD => FADH2 + 2,4,7,10,13,16,19-Docosaheptenoyl Coenzyme A in the mitochondria. Fatty Acid Beta Oxidation (C22:6->C22:7), Mitochondrial, encoded by ACADVL. PMID 17374501.
- H+ + NADPH + 2,4,7,10,13,16,19-Docosaheptenoyl Coenzyme A => NADP+ + 3,7,10,13,16,19-Docosahexenoyl Coenzyme A in the mitochondria. Fatty Acid Beta Oxidation (C22:7->C22:6), Mitochondrial, encoded by DECR1. PMID 7818482.
- 3,7,10,13,16,19-Docosahexenoyl Coenzyme A => 2,7,10,13,16,19-Docosahexenoyl Coenzyme A in the mitochondria. Isomerization (C22:6), Mitochondrial, encoded by ECI1. PMID 15351645.
- CoA + H2O + NAD+ + 2,7,10,13,16,19-Docosahexenoyl Coenzyme A => acetyl-CoA + H+ + NADH + 5,8,11,14,17-Eicosapentenoyl Coenzyme A in the mitochondria. Fatty Acid Beta Oxidation (C22:6->C20:5), Mitochondrial, encoded by ACADVL and HADHA and HADHB. PMID 20195903, 20490924, 17143551.
- CoA + FAD + H2O + NAD+ + 5,8,11,14,17-Eicosapentenoyl Coenzyme A => acetyl-CoA + FADH2 + H+ + NADH + 3,6,9,12,15-Octadecapentenoyl Coenzyme A in the mitochondria. Fatty Acid Beta Oxidation (C20:5->C18:5), Mitochondrial, encoded by ACADVL and HADHA and HADHB. PMID 20195903, 20490924, 17143551.
- 3,6,9,12,15-Octadecapentenoyl Coenzyme A => 2,6,9,12,15-Octadecapentenoyl Coenzyme A in the mitochondria. Isomerization (C18:5), Mitochondrial, encoded by ECI1. PMID 15351645.
- CoA + H2O + NAD+ + 2,6,9,12,15-Octadecapentenoyl Coenzyme A => acetyl-CoA + H+ + NADH + 4,7,10,13-Hexadecatetraenoyl Coenzyme A in the mitochondria. Fatty Acid Beta Oxidation (C18:5->C16:4), Mitochondrial, encoded by ACADVL and HADHA and HADHB. PMID 20195903, 20490924, 17143551.
- H2O + 5,8,11,14,17-Eicosapentenoyl Coenzyme A => CoA + H+ + 5,8,11,14,17-Eicosapentenoic Acid in the mitochondria. Hydrolysis of 5, 8, 11, 14, 17-Eicosapentenoylcoa to 5, 8, 11, 14, 17-Eicosapentenoic Acid (EC 3.1.2.2), encoded by ACOT7 or ACOT8 or ACOT13 or ACOT2. PMID 11755680. Closed in the default model.
- (15Z)-tetracosenoyl-CoA + CoA + H2O + NAD+ + O2 => acetyl-CoA + H+ + H2O2 + NADH + 13-Docosenoyl Coenzyme A in the peroxisome. Fatty Acid Beta Oxidation (C24:1->C22:1), Peroxisomal, encoded by ACAA1 and EHHADH and HSD17B4 and ACOX1. PMID 20626744.
- CoA + H2O + NAD+ + O2 + 13-Docosenoyl Coenzyme A => acetyl-CoA + H+ + H2O2 + NADH + 11-Eicosenoyl Coenzyme A in the peroxisome. Fatty Acid Beta Oxidation (C22:1->C20:1), Peroxisomal, encoded by ACAA1 and EHHADH and HSD17B4 and ACOX1. PMID 20626744.
- CoA + H2O + NAD+ + O2 + 11-Eicosenoyl Coenzyme A => acetyl-CoA + H+ + H2O2 + NADH + 9-Octadecenoyl Coenzyme A in the peroxisome. Fatty Acid Beta Xoidation (C20:1->C18:1), Peroxisomal, encoded by ACAA1 and EHHADH and HSD17B4 and ACOX1. PMID 20626744, 3821403.
- CoA + H2O + NAD+ + O2 + 9-Octadecenoyl Coenzyme A => acetyl-CoA + H+ + H2O2 + NADH + 7-Hexadecenoyl Coenzyme A in the peroxisome. Fatty Acid Beta Xoidation (C18:1->C16:1), Peroxisomal, encoded by ACAA1 and EHHADH and HSD17B4 and ACOX1. PMID 10709653, 11296696, 11330072, 16766224, 3821403.
- CoA + H2O + NAD+ + O2 + 7-Hexadecenoyl Coenzyme A => acetyl-CoA + H+ + H2O2 + NADH + 5-Tetradecenoyl Coenzyme A in the peroxisome. Fatty Acid Beta Xoidation (C16:1->C14:1), Peroxisomal, encoded by ACAA1 and EHHADH and HSD17B4 and ACOX1. PMID 10709653, 11296696, 11330072, 16766224.
- CoA + H2O + NAD+ + O2 + 5-Tetradecenoyl Coenzyme A => (3Z)-dodecenoyl-CoA + acetyl-CoA + H+ + H2O2 + NADH in the peroxisome. Fatty Acid Beta Xoidation (C14:1->C12:1), Peroxisomal, encoded by ACAA1 and EHHADH and HSD17B4 and ACOX1. PMID 10709653, 11296696, 11330072, 16766224.
- 3-methylcrotonyl-CoA + H2O => 3-Hydroxyisovaleryl Coenzyme A in the mitochondria. Fatty Acid Beta Oxidation (C5->C5Oh), Mitochondrial, no gene assigned. PMID 8582058.
- 3-Hydroxyisovaleryl Coenzyme A [mitochondria] <=> 3-Hydroxyisovaleryl Coenzyme A [cytosol]. Transport of 3-Hydroxyisovalerylcoa from Mitochondria into the Cytosol, encoded by DBI. PMID 20511713, 11859412, 16908521, 8001684.
- (6Z,9Z)-octadecadienoyl-CoA + CoA + FAD + H2O + NAD+ => acetyl-CoA + FADH2 + H+ + NADH + Trans7,10-Hexadecadienoyl Coenzyme A in the mitochondria. Fatty Acid Beta Oxidation Trans (C18:2->C16:2), Mitochondrial, encoded by ACADVL and HADHA and HADHB. PMID 20195903, 20490924, 17143551.
- FAD + H2O + Trans7,10-Hexadecadienoyl Coenzyme A => FADH2 + 3-Hydroxy Trans7,10-Hexadecadienoyl Coenzyme A in the mitochondria. Fatty Acid Beta Oxidation (C16:2->C16:2Oh), Mitochondrial, encoded by ACADVL and HADHA. PMID 21281499.
- 3-Hydroxy Trans7,10-Hexadecadienoyl Coenzyme A [mitochondria] <=> 3-Hydroxy Trans7,10-Hexadecadienoyl Coenzyme A [cytosol]. Transport of 3-Hydroxy Trans7, 10-Hexadecadienoylcoa from Mitochondria into Cytosol, encoded by DBI. PMID 20511713, 11859412, 16908521, 8001684.
- CoA + FAD + H2O + NAD+ + Trans7,10-Hexadecadienoyl Coenzyme A => acetyl-CoA + FADH2 + H+ + NADH + Trans5,8Tetradecadienoyl Coenzyme A in the mitochondria. Fatty Acid Beta Oxidation Trans (C16:2->C14:2), Mitochondrial, encoded by ACADVL and HADHA and HADHB. PMID 20195903, 20490924, 17143551.
- FAD + H2O + Trans5,8Tetradecadienoyl Coenzyme A => FADH2 + 3-Hydroxy Trans5,8Tetradecadienoyl Coenzyme A in the mitochondria. Fatty Acid Beta Oxidation (C14:2->C14:2Oh), Mitochondrial, encoded by ACADVL and HADHA. PMID 21281499.
- 3-Hydroxy Trans5,8Tetradecadienoyl Coenzyme A [mitochondria] <=> 3-Hydroxy Trans5,8Tetradecadienoyl Coenzyme A [cytosol]. Transport of 3-Hydroxytetradeca Dienoyl Coenzyme A from Mitochondria into Cytosol, encoded by DBI. PMID 20511713, 11859412, 16908521, 8001684.
- CoA + FAD + H2O + NAD+ + Trans5,8Tetradecadienoyl Coenzyme A => acetyl-CoA + FADH2 + H+ + NADH + Trans3,6Dodecadienoyl Coenzyme A in the mitochondria. Fatty Acid Beta Oxidation Trans (C14:2->C12:2), Mitochondrial, encoded by ACADVL and HADHA and HADHB. PMID 20195903, 20490924, 17143551.
- Trans3,6Dodecadienoyl Coenzyme A => Trans2,6Dodecadienoyl Coenzyme A in the mitochondria. Isomerization Trans (C12:2), Mitochondrial, encoded by ECI1. PMID 15351645.
- CoA + H2O + NAD+ + Trans2,6Dodecadienoyl Coenzyme A => acetyl-CoA + H+ + NADH + Trans4Decenoyl Coenzyme A in the mitochondria. Fatty Acid Beta Oxidation Trans (C12:2->C10:1), Mitochondrial, encoded by ECHS1 and HADH and ACAA2. PMID 20195903, 20490924, 17143551.
- FAD + Trans4Decenoyl Coenzyme A => FADH2 + Cis2Trans4Decadienoyl Coenzyme A in the mitochondria. Fatty Acid Beta Oxidation Trans (C10:1->C10:2), Mitochondrial, encoded by ACADM. PMID 15337167.
- H+ + NADPH + Cis2Trans4Decadienoyl Coenzyme A => NADP+ + trans-3-decenoyl-CoA in the mitochondria. Fatty Acid Beta Oxidation Trans (C10:2->C10:1), Mitochondrial, encoded by DECR1. PMID 7818482.
- H2O + Trans7,10-Hexadecadienoyl Coenzyme A => CoA + H+ + 7Z,10Z-Hexadecadienoic Acid in the mitochondria. Hydrolysis of Trans7, 10-Hexadecadienoylcoa to 7Z, 10Z-Hexadecadienoic Acid (EC 3.1.2.2), encoded by ACOT7 or ACOT8 or ACOT13 or ACOT2. PMID 11755680. Closed in the default model.
- glutaryl-CoA [mitochondria] <=> glutaryl-CoA [cytosol]. Transport of Glutaryl Coenzyme A from Mitochondria into Cytosol, encoded by DBI. PMID 20511713, 11859412, 16908521, 8001684.
- isovaleryl-CoA [mitochondria] => isovaleryl-CoA [cytosol]. Transport of Isovaleryl Coenzyme A from Mitochondria into Cytosol, encoded by DBI. PMID 20511713, 11859412, 16908521, 8001684.
- ATP [cytosol] + cis-vaccenic acid [extracellular] + CoA [cytosol] => AMP [cytosol] + PPi [cytosol] + 11-Octadecenoyl Coenzyme A [cytosol]. Uptake of Vaccenic Acid, encoded by SLC27A5 or SLC27A6 or SLC27A1 or SLC27A2 or SLC27A3 or SLC27A4. PMID 16868315, 17901542, 16357361, 17495600. Closed in the default model.
- 3-Hydroxy-Octadecenoyl Carnitine [cytosol] => 3-Hydroxy-Octadecenoyl Carnitine [extracellular]. Transport of 3-Hydroxy-Octadecenoyl Carnitine into Extra Cellular Space, no gene assigned. PMID 19720082. Closed in the default model.
- ATP + CoA + succinate => AMP + PPi + succinyl-CoA in the cytosol. Activation of Succinate, no gene assigned. PMID 16103133. Closed in the default model.
- tetradecenoylcarnitine(5) [cytosol] => tetradecenoylcarnitine(5) [extracellular]. Transport of Myristoyl Carnitine into Extra Cellular Space, no gene assigned. PMID 19720082. Closed in the default model.
- Tetradecenoyl Carnitine [cytosol] => Tetradecenoyl Carnitine [extracellular]. Transport of Tetradecenoyl Carnitine into Extra Cellular Space, no gene assigned. PMID 19720082. Closed in the default model.
- (11Z,14Z)-eicosadienoyl-CoA + H2O => CoA + H+ + Cis,Cis-11,14-Eicosadienoic Acid in the cytosol. Acylcoa Hydrolase, Cis, Cis-11, 14-Eicosadienoyl Coenzyme A (EC 3.1.2.2), no gene assigned.
- H2O + hexanoyl-CoA => CoA + H+ + Hexanoate (N-C6:0) in the cytosol. Acylcoa Hydrolase, Cytosolic (EC 3.1.2.2), no gene assigned. Closed in the default model.
- H2O + Tetradecadienoyl Coenzyme A => CoA + H+ + Cia-5,8, Tetradecadienoic Acid in the cytosol. Hydrolysis of Tetradecadienoyl Coenzyme A to Cis-5, 8-Tetradecadienoic Acid (EC 3.1.2.2), no gene assigned. Closed in the default model.
- H2O + Tetradecenoyl Coenzyme A (N-C14:1) => (9E)-tetradecenoic acid + CoA + H+ in the cytosol. Hydrolysis of Fatty Acyl Coenzyme A (14:1), encoded by ACOT1. Closed in the default model.
- H2O + hexanoyl-CoA => CoA + H+ + hexanoic acid in the cytosol. Formation of Hexanoic Acid, no gene assigned. PMID 8371066. Closed in the default model.
- H+ + hexanoic acid + NADPH + O2 => H2O + NADP+ + 5-Hydroxyhexanoic Acid in the cytosol. Formation of 5-Hydroxy-Hexanoate, no gene assigned. PMID 8371066. Closed in the default model.
- H+ + NADPH + O2 + octanoic acid => H2O + NADP+ + 7-Hydroxy-Octanoate in the cytosol. Formation of 7-Hydroxy-Octanoate, no gene assigned. PMID 8799296, 2094705. Closed in the default model.
- butyryl-CoA + CO2 => H+ + Ethylmalonyl Coenzyme A in the cytosol. Formation of Ethylmalonyl Coa, no gene assigned. PMID 500826, 8283379, 22133302, 8725270. Closed in the default model.
- H2O + Ethylmalonyl Coenzyme A => CoA + H+ + Ethylmalonic Acid in the cytosol. Formation of Ethylmalonic Acid, no gene assigned. PMID 500826, 8283379, 22133302, 8725270. Closed in the default model.
- Ethylmalonyl Coenzyme A => Methyl-Succinyl Coenzyme A in the cytosol. Formation of Methyl-Succinyl Coa (EC 1.1.1.27), no gene assigned. PMID 8799296, 2094705. Closed in the default model.
- H2O + Methyl-Succinyl Coenzyme A => CoA + H+ + Methyl-Succinate in the cytosol. Formation of Methyl-Succinate, no gene assigned. PMID 8799296, 2094705. Closed in the default model.
- FAD + heptadecanoyl-CoA => FADH2 + Trans-Delta-2-Heptadecanoyl Coenzyme A in the mitochondria. Dehydrogenation of Heptadecanoyl Coa (EC 1.3.8.8), encoded by ACADL. Closed in the default model.
- H2O + Trans-Delta-2-Heptadecanoyl Coenzyme A => CoA + H+ + Trans-Delta-2-Heptadecanoic Acid in the mitochondria. Hydrolysis of Heptadecenoyl Coa (EC 3.1.2.2), encoded by ACOT7 or ACOT8 or ACOT13 or ACOT2. PMID 11755680. Closed in the default model.
- H2O + trans,cis,cis-2,11,14-eicosatrienoyl-CoA => CoA + H+ + Trans,Cis,Cis-2,11,14-Eicosatrienoic Acid in the cytosol. Hydrolysis of Trans, Cis, Cis-2, 11, 14-Eicosatrienoyl Coenzyme A to Trans, Cis, Cis-2, 11, 14-Eicosatrienoic Acid (EC 3.1.2.2), encoded by ACOT7 or ACOT13 or ACOT11 or ACOT1. PMID 11755680. Closed in the default model.
- FADH2 + Electron Transfer Flavoprotein Oxidized => FAD + Electron Transfer Flavoprotein Reduced in the mitochondria. Electron Transfer Flavoprotein, encoded by ETFB and ETFA. PMID 3170610, 7601336.
- ubiquinone + Electron Transfer Flavoprotein Reduced => ubiquinol + Electron Transfer Flavoprotein Oxidized in the mitochondria. Electron Transfer Flavoprotein-Ubiquinone Oxidoreductase (EC 1.5.5.1), encoded by ETFDH. PMID 10444348, 12049629.
- H2O + phytanoyl-CoA => CoA + H+ + Phytanate in the peroxisome. Peroxisomal Acyl Coenzyme A Thioesterase, encoded by ACOT2. PMID 10944470. Closed in the default model.
- ATP + CoA + Phytanate => AMP + phytanoyl-CoA + PPi in the peroxisome. Fatty Acid Activation (C16Br), Peroxisomal, encoded by SLC27A2. PMID 11591435. Closed in the default model.
Boundary reactions, extracellular, both ways: Cis,Cis-11,14-Eicosadienoic Acid.

Subsystem: Fatty acid oxidation